glutaryl-CoA degradation in an organism or community that the file does not name
Subsystem of C_difficile_630 (cumbof/muODE), a genome-scale metabolic model of an organism or community that the file does not name. It holds 44 reactions and 8 genes.

1. Succinyl-CoA:acetyl-CoA C-acyltransferase, EC 2.3.1.16, 2.3.1.9
   CoA + 3-Oxoadipyl-CoA -> Acetyl-CoA + Succinyl-CoA  (cytosol)
   Genes: NC_009089_1_1085 or NC_009089_1_2769

2. Acetyl-CoA:acetyl-CoA C-acetyltransferase, EC 2.3.1.16, 2.3.1.9
   2 Acetyl-CoA <-> CoA + Acetoacetyl-CoA  (cytosol)
   Genes: NC_009089_1_1085 or NC_009089_1_2769

3. (S)-3-Hydroxybutanoyl-CoA:NAD+ oxidoreductase, EC 1.1.1.35
   NAD + (S)-3-Hydroxybutyryl-CoA <-> H+ + NADH + Acetoacetyl-CoA  (cytosol)
   Genes: NC_009089_1_1084

4. acetyl-CoA:propanoyl-CoA 2-C-acetyltransferase, EC 2.3.1.16, 2.3.1.9
   Acetyl-CoA + Propionyl-CoA <-> CoA + 2-Methylacetoacetyl-CoA  (cytosol)
   Genes: NC_009089_1_1085 or NC_009089_1_2769

5. butanoyl-CoA:acetyl-CoA C-butanoyltransferase, EC 2.3.1.16, 2.3.1.9
   Acetyl-CoA + Butyryl-CoA <-> CoA + 3-Oxohexanoyl-CoA  (cytosol)
   Genes: NC_009089_1_1085 or NC_009089_1_2769

6. (S)-Hydroxyhexanoyl-CoA:NAD+ oxidoreductase, EC 1.1.1.35
   NAD + (S)-Hydroxyhexanoyl-CoA <-> H+ + NADH + 3-Oxohexanoyl-CoA  (cytosol)
   Genes: NC_009089_1_1084

7. Octanoyl-CoA:acetyl-CoA C-acyltransferase, EC 2.3.1.16, 2.3.1.9
   Acetyl-CoA + Octanoyl-CoA <-> CoA + 3-Oxodecanoyl-CoA  (cytosol)
   Genes: NC_009089_1_1085 or NC_009089_1_2769

8. (S)-Hydroxydecanoyl-CoA:NAD+ oxidoreductase, EC 1.1.1.35
   NAD + (S)-Hydroxydecanoyl-CoA <-> H+ + NADH + 3-Oxodecanoyl-CoA  (cytosol)
   Genes: NC_009089_1_1084

9. myristoyl-CoA:acetylCoA C-myristoyltransferase, EC 2.3.1.16, 2.3.1.9
   Acetyl-CoA + Myristoyl-CoA <-> CoA + 3-Oxopalmitoyl-CoA  (cytosol)
   Genes: NC_009089_1_1085 or NC_009089_1_2769

10. (S)-3-Hydroxyhexadecanoyl-CoA:NAD+ oxidoreductase, EC 1.1.1.35
   NAD + (S)-3-Hydroxyhexadecanoyl-CoA <-> H+ + NADH + 3-Oxopalmitoyl-CoA  (cytosol)
   Genes: NC_009089_1_1084

11. Decanoyl-CoA:acetyl-CoA C-acyltransferase, EC 2.3.1.16, 2.3.1.9
   Acetyl-CoA + Decanoyl-CoA <-> CoA + 3-Oxododecanoyl-CoA  (cytosol)
   Genes: NC_009089_1_1085 or NC_009089_1_2769

12. (S)-3-Hydroxydodecanoyl-CoA:NAD+ oxidoreductase, EC 1.1.1.35
   NAD + (S)-3-Hydroxydodecanoyl-CoA <-> H+ + NADH + 3-Oxododecanoyl-CoA  (cytosol)
   Genes: NC_009089_1_1084

13. Hexanoyl-CoA:acetyl-CoA C-acyltransferase, EC 2.3.1.16, 2.3.1.9
   Acetyl-CoA + Hexanoyl-CoA <-> CoA + 3-Oxooctanoyl-CoA  (cytosol)
   Genes: NC_009089_1_1085 or NC_009089_1_2769

14. (S)-Hydroxyoctanoyl-CoA:NAD+ oxidoreductase, EC 1.1.1.35
   NAD + (S)-Hydroxyoctanoyl-CoA <-> H+ + NADH + 3-Oxooctanoyl-CoA  (cytosol)
   Genes: NC_009089_1_1084

15. rxn03796, EC 2.3.1.16, 2.3.1.9
   CoA + Benzoyl acetyl-CoA <-> H+ + Acetyl-CoA + Benzoyl-CoA  (cytosol)
   Genes: NC_009089_1_1085 or NC_009089_1_2769

16. Acyl-CoA:acetyl-CoA C-acyltransferase, EC 2.3.1.16, 2.3.1.9
   Acetyl-CoA + Acyl-CoA <-> CoA + 3-Oxoacyl-CoA  (cytosol)
   Genes: NC_009089_1_1085 or NC_009089_1_2769

17. (3S)-3-Hydroxyacyl-CoA:NAD+ oxidoreductase, EC 1.1.1.35
   NAD + (S)-3-Hydroxyacyl-CoA <-> H+ + NADH + 3-Oxoacyl-CoA  (cytosol)
   Genes: NC_009089_1_1084

18. Lauroyl-CoA:acetyl-CoA C-acyltransferase, EC 2.3.1.16, 2.3.1.9
   Acetyl-CoA + Lauroyl-CoA <-> CoA + 3-Oxotetradecanoyl-CoA  (cytosol)
   Genes: NC_009089_1_1085 or NC_009089_1_2769

19. (S)-3-Hydroxytetradecanoyl-CoA:NAD+ oxidoreductase, EC 1.1.1.35
   H+ + NADH + 3-Oxotetradecanoyl-CoA -> NAD + (S)-3-Hydroxytetradecanoyl-CoA  (cytosol)
   Genes: NC_009089_1_1084

20. rxn07681, EC 2.3.1.16, 2.3.1.9
   Acetyl-CoA + OPC6-CoA <-> CoA + 3-Oxo-OPC8-CoA  (cytosol)
   Genes: NC_009089_1_1085 or NC_009089_1_2769

21. rxn07680, EC 1.1.1.35
   NAD + 3-Hydroxy-OPC8-CoA <-> H+ + NADH + 3-Oxo-OPC8-CoA  (cytosol)
   Genes: NC_009089_1_1084

22. rxn07685, EC 2.3.1.16, 2.3.1.9
   Acetyl-CoA + OPC4-CoA <-> CoA + 3-Oxo-OPC6-CoA  (cytosol)
   Genes: NC_009089_1_1085 or NC_009089_1_2769

23. rxn07684, EC 1.1.1.35
   NAD + 3-Hydroxy-OPC6-CoA <-> H+ + NADH + 3-Oxo-OPC6-CoA  (cytosol)
   Genes: NC_009089_1_1084

24. rxn07689, EC 2.3.1.16, 2.3.1.9
   Acetyl-CoA + (+)-7-Isojasmonic acid CoA <-> CoA + 3-Oxo-OPC4-CoA  (cytosol)
   Genes: NC_009089_1_1085 or NC_009089_1_2769

25. rxn07688, EC 1.1.1.35
   NAD + 3-Hydroxy-OPC4-CoA <-> H+ + NADH + 3-Oxo-OPC4-CoA  (cytosol)
   Genes: NC_009089_1_1084

26. rxn07727, EC 2.3.1.16, 2.3.1.9
   Acetyl-CoA + (4Z,7Z,10Z,13Z,16Z,19Z)-Docosahexaenoyl-CoA <-> CoA + (6Z,9Z,12Z,15Z,18Z,21Z)-3-Oxotetracosahexa-6,9,12,15,18,21-enoyl-CoA  (cytosol)
   Genes: NC_009089_1_1085 or NC_009089_1_2769

27. rxn07743, EC 2.3.1.16, 2.3.1.9
   Acetyl-CoA + (4Z,7Z,10Z,13Z,16Z)-Docosapentaenoyl-CoA <-> CoA + (6Z,9Z,12Z,15Z,18Z)-3-Oxotetracosapenta-6,9,12,15,18-enoyl-CoA  (cytosol)
   Genes: NC_009089_1_1085 or NC_009089_1_2769

28. 7-methyl-3-oxo-6-octenoyl-CoA:acetyl-CoA C-acyltransferase, EC 2.3.1.16, 2.3.1.9
   CoA + 7-Methyl-3-oxo-6-octenoyl-CoA <-> Acetyl-CoA + 5-Methylhex-4-enoyl-CoA  (cytosol)
   Genes: NC_009089_1_1085 or NC_009089_1_2769

29. 3-methylcrotonyl-CoA:acetyl-CoA C-acyltransferase, EC 2.3.1.16, 2.3.1.9
   CoA + 5-Methyl-3-oxo-4-hexenoyl-CoA <-> H+ + Acetyl-CoA + Dimethylacryloyl-CoA  (cytosol)
   Genes: NC_009089_1_1085 or NC_009089_1_2769

30. Glutaryl-CoA:(acceptor) 2,3-oxidoreductase (decarboxylating), EC 1.3.8.6
   H+ + FAD + Glutaryl-CoA -> CO2 + FADH2 + Crotonyl-CoA  (cytosol)
   Genes: NC_009089_1_1080 or NC_009089_1_412 or NC_009089_1_819

31. (S)-3-Hydroxybutanoyl-CoA hydro-lyase, EC 4.2.1.150
   (S)-3-Hydroxybutyryl-CoA <-> H2O + Crotonyl-CoA  (cytosol)
   Genes: NC_009089_1_1083 or NC_009089_1_816

32. (3R)-3-Hydroxybutanoyl-CoA hydro-lyase, EC 4.2.1.150
   (R)-3-Hydroxybutanoyl-CoA <-> H2O + Crotonyl-CoA  (cytosol)
   Genes: NC_009089_1_1083 or NC_009089_1_816

33. rxn03874, EC 4.2.1.150
   H2O + H+ + Crotonyl-CoA <-> 3-Hydroxybutanoyl-CoA  (cytosol)
   Genes: NC_009089_1_1083 or NC_009089_1_816

34. Glutaconyl-1-CoA carboxy-lyase, EC 1.3.8.6
   Glutaconyl-1-CoA -> CO2 + Crotonyl-CoA  (cytosol)
   Genes: NC_009089_1_1080 or NC_009089_1_412 or NC_009089_1_819

35. 3alpha,7alpha,24-trihydroxy-5beta-cholestanoyl-CoA:NAD+ oxidoreductase, EC 1.1.1.35
   NAD + 3alpha,7alpha,24-Trihydroxy-5beta-cholestanoyl-CoA <-> H+ + NADH + 3alpha,7alpha-Dihydroxy-5beta-24-oxocholestanoyl-CoA  (cytosol)
   Genes: NC_009089_1_1084

36. acetyl-CoA C-acyltransferase, putative / 3-ketoacyl-CoA thiolase, putative, EC 2.3.1.16, 2.3.1.9
   CoA + 3alpha,7alpha-Dihydroxy-5beta-24-oxocholestanoyl-CoA -> Propionyl-CoA + Chenodeoxyglycocholoyl-CoA  (cytosol)
   Genes: NC_009089_1_1085 or NC_009089_1_2769

37. 3alpha,7alpha,12alpha,24-tetrahydroxy-5beta-cholestanoyl-CoA:NAD+ oxidoreductase, EC 1.1.1.35
   NAD + 3alpha,7alpha,12alpha,24-Tetrahydroxy-5beta-cholestanoyl-CoA <-> H+ + NADH + 3alpha,7alpha,12alpha-Trihydroxy-5beta-24-oxocholestanoyl-CoA  (cytosol)
   Genes: NC_009089_1_1084

38. 3alpha,7alpha,12alpha,24-tetrahydroxy-5beta-cholestanoyl-CoA:NAD+ oxidoreductase, EC 1.1.1.35
   NAD + (24R,25R)-3alpha,7alpha,12alpha,24-Tetrahydroxy-5beta-cholestan-26- oyl-CoA <-> H+ + NADH + 3alpha,7alpha,12alpha-Trihydroxy-5beta-24-oxocholestanoyl-CoA  (cytosol)
   Genes: NC_009089_1_1084

39. (3S)-3-Hydroxyacyl-CoA:NAD+ oxidoreductase, EC 1.1.1.35
   NAD + (Hydroxymethylphenyl)succinyl-CoA <-> H+ + NADH + Benzoylsuccinyl-CoA  (cytosol)
   Genes: NC_009089_1_1084

40. (S)-3-hydroxyacyl-CoA:NAD+ oxidoreductase, EC 1.1.1.157
   H+ + NADH + 3-Oxoadipyl-CoA -> NAD + (3S)-3-Hydroxyadipyl-CoA  (cytosol)
   Genes: NC_009089_1_1084

41. 3-hydroxy-5-methylhex-4-enoyl-CoA:NAD+ oxidoreductase, EC 1.1.1.35
   NAD + 3-Hydroxy-5-methylhex-4-enoyl-CoA <-> H+ + NADH + 5-Methyl-3-oxo-4-hexenoyl-CoA  (cytosol)
   Genes: NC_009089_1_1084

42. 3-hydroxyacyl-CoA dehydrogenase (3-oxooctadecanoyl-CoA), EC 1.1.1.35
   NAD + (S)-3-Hydroxyoctadecanoyl-CoA -> H+ + NADH + 3-Oxostearoyl-CoA  (cytosol)
   Genes: NC_009089_1_1084

43. 3-ketoacyl-CoA thiolase, EC 2.3.1.16, 2.3.1.9
   CoA + 3-Oxostearoyl-CoA -> H+ + Acetyl-CoA + Palmitoyl-CoA  (cytosol)
   Genes: NC_009089_1_1085 or NC_009089_1_2769

44. 3-Hydroxy-2-methylpropanoate:NAD+ oxidoreductase, EC 1.1.1.35
   NAD + (2R)-3-hydroxy-2-methylpropanoate <-> H+ + NADH + (2S)-2-methyl-3-oxopropanoate  (cytosol)
   Genes: NC_009089_1_1084

Genes: NC_009089_1_1085, NC_009089_1_2769, NC_009089_1_1084, NC_009089_1_1080, NC_009089_1_412, NC_009089_1_819, NC_009089_1_1083, NC_009089_1_816